# Galactose Degradation/Leloir Pathway (SMP0426638)

Organism: Buchnera aphidicola str. Sg (Schizaphis graminum)
Category: Metabolite Pathway / Metabolic
Propagated by homology from SMP0000903

## Summary
The degradation of galactose, also known as Leloir pathway, requires 3 main enzymes once Beta-D-galactose has been converted to galactose through an Aldose-1-epimerase. These are: galactokinase , galactose-1-phosphate uridylyltransferase and UDP-glucose 4-epimerase. Beta-D-galactose can be uptaken from the environment through a galactose proton symporter. It can also be produced by lactose degradation involving a lactose permease to uptake lactose from the environment and a beta-galactosidase to turn lactose into Beta-D-galactose. Galactose is degraded through the following process: Beta-D-galactose is introduced into the cytoplasm through a galactose proton symporter, or it can be synthesized from an alpha lactose that is introduced into the cytoplasm through a lactose permease. Alpha lactose interacts with water through a beta-galactosidase resulting in a beta-D-glucose and beta-D-galactose. Beta-D-galactose is isomerized into D-galactose. D-Galactose undergoes phosphorylation through a galactokinase, hence producing galactose 1 phosphate. On the other side of the pathway, a gluose-1-phosphate (product of the interaction of alpha-D-glucose 6-phosphate with a phosphoglucomutase resulting in a alpha-D-glucose-1-phosphate, an isomer of Glucose 1-phosphate, or an isomer of Beta-D-glucose 1-phosphate) interacts with UTP and a hydrogen ion in order to produce a uridine diphosphate glucose. This is followed by the interaction of galactose-1-phosphate with an established amount of uridine diphosphate glucose through a galactose-1-phosphate uridylyltransferase, which in turn output a glucose-1-phosphate and a uridine diphosphate galactose. The glucose -1-phosphate is transformed into a uridine diphosphate glucose through UTP--glucose-1-phosphate uridylyltransferase. The product, uridine diphosphate glucose, can undergo a reversible reaction in which it can be turned into uridine diphosphategalactose through an UDP-glucose 4-epimerase, and so the cycle can keep going as long as more lactose or galactose is imported into the cell.